TBepi3475 (celawson87/reverseEcology): Reactions with no subsystem (part 1 of 2)
Organism: an organism or community that the file does not name
184 reactions and 62 genes.

1. aminopeptidase
   H2O + H+ + met-L-ala-L ⇌ L-Alanine + L-Methionine  (cytosol)
   Genes: TBepi3475_CDS_1925 or (TBepi3475_CDS_1324 or TBepi3475_CDS_1655) or (TBepi3475_CDS_1586 or TBepi3475_CDS_1587)

2. aminopeptidase
   H2O + ala-L-Thr-L ⇌ L-Alanine + L-Threonine  (cytosol)
   Genes: (TBepi3475_CDS_1586 or TBepi3475_CDS_1587) or TBepi3475_CDS_1925 or (TBepi3475_CDS_1324 or TBepi3475_CDS_1655)

3. aminopeptidase
   H2O + ala-L-glu-L ⇌ L-Glutamate + L-Alanine  (cytosol)
   Genes: (TBepi3475_CDS_1586 or TBepi3475_CDS_1587) or TBepi3475_CDS_1925 or (TBepi3475_CDS_1324 or TBepi3475_CDS_1655)

4. (5-Glutamyl)-peptide:amino-acid 5-glutamyltransferase, EC 2.3.2.2
   L-Glutamate + H+ + L-3-Cyanoalanine → H2O + CO2 + gamma-Glutamyl-3-aminopropiononitrile  (cytosol)
   Genes: TBepi3475_CDS_1330 or TBepi3475_CDS_1467

5. aminopeptidase
   H2O + gly-glu-L ⇌ L-Glutamate + Glycine  (cytosol)
   Genes: (TBepi3475_CDS_1586 or TBepi3475_CDS_1587) or TBepi3475_CDS_1925 or (TBepi3475_CDS_1324 or TBepi3475_CDS_1655)

6. 4-Hydroxy-L-glutamate:2-oxoglutarate aminotransferase, EC 2.6.1.23
   2-Oxoglutarate + 4-Hydroxy-L-glutamate ⇌ L-Glutamate + 4-Hydroxy-2-oxoglutarate  (cytosol)
   Genes: TBepi3475_CDS_1501

7. 10-Formyltetrahydrofolate:L-glutamate ligase (ADP-forming), EC 6.3.2.12, 6.3.2.17
   ATP + L-Glutamate + 10-Formyltetrahydrofolate → ADP + Phosphate + H+ + 10-Formyl-THF-L-glutamate  (cytosol)
   Genes: (TBepi3475_CDS_1478 or TBepi3475_CDS_1477) and (TBepi3475_CDS_1478 or TBepi3475_CDS_1477)

8. aminopeptidase, EC 3.4.13.18
   H2O + gly-asp-L ⇌ Glycine + L-Aspartate  (cytosol)
   Genes: (TBepi3475_CDS_1586 or TBepi3475_CDS_1587) or TBepi3475_CDS_1925 or (TBepi3475_CDS_1324 or TBepi3475_CDS_1655)

9. Gly-Cys aminopeptidase, EC 3.4.11.2
   H2O + Gly-Cys ⇌ Glycine + L-Cysteine  (cytosol)
   Genes: (TBepi3475_CDS_1586 or TBepi3475_CDS_1587) or TBepi3475_CDS_1925 or (TBepi3475_CDS_1324 or TBepi3475_CDS_1655)

10. aminopeptidase
   H2O + gly-asn-L ⇌ Glycine + L-Asparagine  (cytosol)
   Genes: (TBepi3475_CDS_1586 or TBepi3475_CDS_1587) or TBepi3475_CDS_1925 or (TBepi3475_CDS_1324 or TBepi3475_CDS_1655)

11. Gly-Leu aminopeptidase, EC 3.4.11.2
   H2O + Gly-Leu ⇌ Glycine + L-Leucine  (cytosol)
   Genes: (TBepi3475_CDS_1586 or TBepi3475_CDS_1587) or TBepi3475_CDS_1925 or (TBepi3475_CDS_1324 or TBepi3475_CDS_1655)

12. aminopeptidase, EC 3.4.13.18
   H2O + L-alanylglycine ⇌ Glycine + L-Alanine  (cytosol)
   Genes: (TBepi3475_CDS_1586 or TBepi3475_CDS_1587) or TBepi3475_CDS_1925 or (TBepi3475_CDS_1324 or TBepi3475_CDS_1655)

13. aminopeptidase, EC 3.4.13.18
   H2O + Gly-Gln ⇌ Glycine + L-Glutamine  (cytosol)
   Genes: (TBepi3475_CDS_1586 or TBepi3475_CDS_1587) or TBepi3475_CDS_1925 or (TBepi3475_CDS_1324 or TBepi3475_CDS_1655)

14. Gly-Phe aminopeptidase, EC 3.4.11.2
   H2O + Gly-Phe ⇌ Glycine + L-Phenylalanine  (cytosol)
   Genes: (TBepi3475_CDS_1586 or TBepi3475_CDS_1587) or TBepi3475_CDS_1925 or (TBepi3475_CDS_1324 or TBepi3475_CDS_1655)

15. Gly-Try aminopeptidase, EC 3.4.11.2
   H2O + Gly-Tyr ⇌ Glycine + L-Tyrosine  (cytosol)
   Genes: (TBepi3475_CDS_1586 or TBepi3475_CDS_1587) or TBepi3475_CDS_1925 or (TBepi3475_CDS_1324 or TBepi3475_CDS_1655)

16. aminopeptidase, EC 3.4.13.18
   H2O + Gly-Met ⇌ Glycine + L-Methionine  (cytosol)
   Genes: (TBepi3475_CDS_1586 or TBepi3475_CDS_1587) or TBepi3475_CDS_1925 or (TBepi3475_CDS_1324 or TBepi3475_CDS_1655)

17. thiazole phosphate synthesis
   ATP + L-Tyrosine + L-Cysteine + 1-deoxy-D-xylulose5-phosphate → H2O + CO2 + PPi + AMP + L-Alanine + 4-Methyl-5--2-phosphoethyl-thiazole + 4-Hydroxy-benzylalcohol  (cytosol)
   Genes: unknown genes and TBepi3475_CDS_1294 and unknown genes

18. aminopeptidase, EC 3.4.13.18
   H2O + ala-L-asp-L ⇌ L-Alanine + L-Aspartate  (cytosol)
   Genes: (TBepi3475_CDS_1586 or TBepi3475_CDS_1587) or TBepi3475_CDS_1925 or (TBepi3475_CDS_1324 or TBepi3475_CDS_1655)

19. aminopeptidase, EC 3.4.13.18
   H2O + Ala-His ⇌ L-Alanine + L-Histidine  (cytosol)
   Genes: (TBepi3475_CDS_1586 or TBepi3475_CDS_1587) or TBepi3475_CDS_1925 or (TBepi3475_CDS_1324 or TBepi3475_CDS_1655)

20. aminopeptidase, EC 3.4.13.18
   H2O + Ala-Gln ⇌ L-Alanine + L-Glutamine  (cytosol)
   Genes: (TBepi3475_CDS_1586 or TBepi3475_CDS_1587) or TBepi3475_CDS_1925 or (TBepi3475_CDS_1324 or TBepi3475_CDS_1655)

21. aldehyde dehydrogenase (glyoxylate, NAD)
   H2O + NAD + Glyoxalate ⇌ NADH + 2 H+ + Oxalate  (cytosol)
   Genes: TBepi3475_CDS_1053

22. 10-methyl-trans-undec-2-enoyl-ACP:NAD+ oxidoreductase (A-specific), EC 1.3.1.0
   NADH + H+ + 10-methyl-trans-undec-2-enoyl-ACP → NAD + 10-methyl-undecanoyl-ACP  (cytosol)
   Genes: TBepi3475_CDS_946

23. 10-methyl-undecanoyl-ACP:malonyl-[acyl-carrier-protein] C-acyltransferase (decarboxylating), EC 2.3.1.0
   H+ + Malonyl-acyl-carrierprotein- + 10-methyl-undecanoyl-ACP → CO2 + ACP + 12-methyl-3-oxo-tridecanoyl-ACP  (cytosol)
   Genes: TBepi3475_CDS_1238 and TBepi3475_CDS_1240

24. 2-methylpropionyl-CoA:[acyl-carrier-protein] transferase, EC 2.3.1.0
   Isobutyryl-CoA + ACP ⇌ CoA + isobutyryl-ACP  (cytosol)
   Genes: TBepi3475_CDS_1237

25. 2-methylpropionyl-ACP:malonyl-[acyl-carrier-protein] C-acyltransferase (decarboxylating), EC 2.3.1.0
   H+ + Malonyl-acyl-carrierprotein- + isobutyryl-ACP → CO2 + ACP + 4-methyl-3-oxo-pentanoyl-ACP  (cytosol)
   Genes: TBepi3475_CDS_1238 and TBepi3475_CDS_1240

26. 13-methyl-tetra-decanoyl-ACP:[acyl-carrier-protein] transferase, EC 2.3.1.0
   CoA + 13-methyl-tetra-decanoyl-ACP ⇌ fa3coa + ACP  (cytosol)
   Genes: TBepi3475_CDS_1237

27. isopentadecanoyl-1-acylglycerol-3-phosphate O-acyltransferase, EC 2.3.1.51
   fa3coa + 1-isopentadecanoyl-sn-glycerol 3-phosphate → CoA + 1,2-diisopentadecanoyl-sn-glycerol 3-phosphate  (cytosol)
   Genes: TBepi3475_CDS_1694 or TBepi3475_CDS_1016

28. isopentadecanoyl-phosphatidate cytidylyltransferase, EC 2.7.7.41
   CTP + 1,2-diisopentadecanoyl-sn-glycerol 3-phosphate ⇌ PPi + CDP-1,2-diisopentadecanoylglycerol  (cytosol)
   Genes: TBepi3475_CDS_1286 or TBepi3475_CDS_1846

29. isopentadecanoyl-CDPdiacylglycerol:sn-glycerol-3-phosphate 3-phosphatidyltransferase, EC 2.7.8.5
   Glycerol-3-phosphate + CDP-1,2-diisopentadecanoylglycerol ⇌ CMP + Diisopentadecanoylphosphatidylglycerophosphate  (cytosol)
   Genes: TBepi3475_CDS_1133 or TBepi3475_CDS_1552 or TBepi3475_CDS_1417

30. 14-methyl-hexa-decanoyl-ACP:[acyl-carrier-protein] transferase, EC 2.3.1.0
   CoA + 14-methyl-hexa-decanoyl-ACP ⇌ fa12coa + ACP  (cytosol)
   Genes: TBepi3475_CDS_1237

31. anteisoheptadecanoyl-1-acylglycerol-3-phosphate O-acyltransferase, EC 2.3.1.51
   fa12coa + 1-anteisoheptadecanoyl-sn-glycerol 3-phosphate → CoA + 1,2-dianteisoheptadecanoyl-sn-glycerol 3-phosphate  (cytosol)
   Genes: TBepi3475_CDS_1694 or TBepi3475_CDS_1016

32. anteisoheptadecanoyl-phosphatidate cytidylyltransferase, EC 2.7.7.41
   CTP + 1,2-dianteisoheptadecanoyl-sn-glycerol 3-phosphate ⇌ PPi + CDP-1,2-dianteisoheptadecanoylglycerol  (cytosol)
   Genes: TBepi3475_CDS_1286 or TBepi3475_CDS_1846

33. anteisoheptadecanoyl-CDPdiacylglycerol:sn-glycerol-3-phosphate 3-phosphatidyltransferase, EC 2.7.8.5
   Glycerol-3-phosphate + CDP-1,2-dianteisoheptadecanoylglycerol ⇌ CMP + Dianteisoheptadecanoylphosphatidylglycerophosphate  (cytosol)
   Genes: TBepi3475_CDS_1133 or TBepi3475_CDS_1552 or TBepi3475_CDS_1417

34. stearyl-ACP:[acyl-carrier-protein] transferase, EC 2.3.1.3
   CoA + Octodecanoyl-ACP ⇌ strcoa + ACP  (cytosol)
   Genes: TBepi3475_CDS_1237

35. stearoyl-1-acylglycerol-3-phosphate O-acyltransferase, EC 2.3.1.51
   strcoa + 1-octadecanoyl-sn-glycerol 3-phosphate → CoA + 1,2-dioctadecanoyl-sn-glycerol 3-phosphate  (cytosol)
   Genes: TBepi3475_CDS_1694 or TBepi3475_CDS_1016

36. CDP-diacylglycerol synthetase (n-C18:0), EC 2.7.7.41
   CTP + 1,2-dioctadecanoyl-sn-glycerol 3-phosphate ⇌ PPi + CDP-1,2-dioctadecanoylglycerol  (cytosol)
   Genes: TBepi3475_CDS_1286 or TBepi3475_CDS_1846

37. Phosphatidylglycerol synthase (n-C18:0), EC 2.7.8.5
   Glycerol-3-phosphate + CDP-1,2-dioctadecanoylglycerol ⇌ CMP + Phosphatidylglycerophosphate dioctadecanoyl  (cytosol)
   Genes: TBepi3475_CDS_1133 or TBepi3475_CDS_1552 or TBepi3475_CDS_1417

38. 3-methylbutanoyl-CoA:[acyl-carrier-protein] transferase, EC 2.3.1.0
   Isovaleryl-CoA + ACP ⇌ CoA + isovaleryl-ACP  (cytosol)
   Genes: TBepi3475_CDS_1237

39. 3-methylbutanoyl-ACP:malonyl-[acyl-carrier-protein] C-acyltransferase (decarboxylating), EC 2.3.1.0
   H+ + Malonyl-acyl-carrierprotein- + isovaleryl-ACP → CO2 + ACP + 5-methyl-3-oxo-hexanoyl-ACP  (cytosol)
   Genes: TBepi3475_CDS_1238 and TBepi3475_CDS_1240

40. 14-methyl-pentadecanoyl-ACP:[acyl-carrier-protein] transferase, EC 2.3.1.0
   CoA + 14-methyl-pentadecanoyl-ACP ⇌ fa6coa + ACP  (cytosol)
   Genes: TBepi3475_CDS_1237

41. isohexadecanoyl-1-acylglycerol-3-phosphate O-acyltransferase, EC 2.3.1.51
   fa6coa + 1-isohexadecanoyl-sn-glycerol 3-phosphate → CoA + 1,2-diisohexadecanoyl-sn-glycerol 3-phosphate  (cytosol)
   Genes: TBepi3475_CDS_1694 or TBepi3475_CDS_1016

42. isohexadecanoyl-phosphatidate cytidylyltransferase, EC 2.7.7.41
   CTP + 1,2-diisohexadecanoyl-sn-glycerol 3-phosphate ⇌ PPi + CDP-1,2-diisohexadecanoylglycerol  (cytosol)
   Genes: TBepi3475_CDS_1286 or TBepi3475_CDS_1846

43. isohexadecanoyl-CDPdiacylglycerol:sn-glycerol-3-phosphate 3-phosphatidyltransferase, EC 2.7.8.5
   Glycerol-3-phosphate + CDP-1,2-diisohexadecanoylglycerol ⇌ CMP + Diisohexadecanoylphosphatidylglycerophosphate  (cytosol)
   Genes: TBepi3475_CDS_1133 or TBepi3475_CDS_1552 or TBepi3475_CDS_1417

44. 12-methyl-tridecanoyl-ACP:[acyl-carrier-protein] transferase, EC 2.3.1.0
   CoA + 12-methyl-tridecanoyl-ACP ⇌ fa1coa + ACP  (cytosol)
   Genes: TBepi3475_CDS_1237

45. isotetradecanoyl-1-acylglycerol-3-phosphate O-acyltransferase, EC 2.3.1.51
   fa1coa + 1-isotetradecanoyl-sn-glycerol 3-phosphate → CoA + 1,2-diisotetradecanoyl-sn-glycerol 3-phosphate  (cytosol)
   Genes: TBepi3475_CDS_1694 or TBepi3475_CDS_1016

46. isotetradecanoyl-phosphatidate cytidylyltransferase, EC 2.7.7.41
   CTP + 1,2-diisotetradecanoyl-sn-glycerol 3-phosphate ⇌ PPi + CDP-1,2-diisotetradecanoylglycerol  (cytosol)
   Genes: TBepi3475_CDS_1286 or TBepi3475_CDS_1846

47. isotetradecanoyl-CDPdiacylglycerol:sn-glycerol-3-phosphate 3-phosphatidyltransferase, EC 2.7.8.5
   Glycerol-3-phosphate + CDP-1,2-diisotetradecanoylglycerol ⇌ CMP + Diisotetradecanoylphosphatidylglycerophosphate  (cytosol)
   Genes: TBepi3475_CDS_1133 or TBepi3475_CDS_1552 or TBepi3475_CDS_1417

48. 12-methyl-tetra-decanoyl-ACP:[acyl-carrier-protein] transferase, EC 2.3.1.0
   CoA + 12-methyl-tetra-decanoyl-ACP ⇌ fa4coa + ACP  (cytosol)
   Genes: TBepi3475_CDS_1237

49. anteisopentadecanoyl-1-acylglycerol-3-phosphate O-acyltransferase, EC 2.3.1.51
   fa4coa + 1-anteisopentadecanoyl-sn-glycerol 3-phosphate → CoA + 1,2-dianteisopentadecanoyl-sn-glycerol 3-phosphate  (cytosol)
   Genes: TBepi3475_CDS_1694 or TBepi3475_CDS_1016

50. anteisopentadecanoyl-phosphatidate cytidylyltransferase, EC 2.7.7.41
   CTP + 1,2-dianteisopentadecanoyl-sn-glycerol 3-phosphate ⇌ PPi + CDP-1,2-dianteisopentadecanoylglycerol  (cytosol)
   Genes: TBepi3475_CDS_1286 or TBepi3475_CDS_1846

51. anteisopentadecanoyl-CDPdiacylglycerol:sn-glycerol-3-phosphate 3-phosphatidyltransferase, EC 2.7.8.5
   Glycerol-3-phosphate + CDP-1,2-dianteisopentadecanoylglycerol ⇌ CMP + Dianteisopentadecanoylphosphatidylglycerophosphate  (cytosol)
   Genes: TBepi3475_CDS_1133 or TBepi3475_CDS_1552 or TBepi3475_CDS_1417

52. 2-methylbutanoyl-CoA:[acyl-carrier-protein] transferase, EC 2.3.1.0
   2-Methylbutyryl-CoA + ACP ⇌ CoA + 2-methylbutyryl-ACP  (cytosol)
   Genes: TBepi3475_CDS_1237

53. 4-methyl-3-oxo-hexanoyl-ACP:malonyl-[acyl-carrier-protein] C-acyltransferase (decarboxylating), EC 2.3.1.0
   H+ + Malonyl-acyl-carrierprotein- + 2-methylbutyryl-ACP → CO2 + ACP + 4-methyl-3-oxo-hexanoyl-ACP  (cytosol)
   Genes: TBepi3475_CDS_1238 and TBepi3475_CDS_1240

54. tetradecanoyl-ACP:[acyl-carrier-protein] transferase
   CoA + Myristoyl-ACP ⇌ Myristoyl-CoA + ACP  (cytosol)
   Genes: TBepi3475_CDS_1237

55. myristoyl-1-acylglycerol-3-phosphate O-acyltransferase, EC 2.3.1.51
   Myristoyl-CoA + 1-tetradecanoyl-sn-glycerol 3-phosphate → CoA + 1,2-ditetradecanoyl-sn-glycerol 3-phosphate  (cytosol)
   Genes: TBepi3475_CDS_1694 or TBepi3475_CDS_1016

56. CDP-diacylglycerol synthetase (n-C14:0), EC 2.7.7.41
   CTP + 1,2-ditetradecanoyl-sn-glycerol 3-phosphate ⇌ PPi + CDP-1,2-ditetradecanoylglycerol  (cytosol)
   Genes: TBepi3475_CDS_1286 or TBepi3475_CDS_1846

57. Phosphatidylglycerol synthase (n-C14:0), EC 2.7.8.5
   Glycerol-3-phosphate + CDP-1,2-ditetradecanoylglycerol ⇌ CMP + Phosphatidylglycerophosphate ditetradecanoyl  (cytosol)
   Genes: TBepi3475_CDS_1133 or TBepi3475_CDS_1552 or TBepi3475_CDS_1417

58. 15-methyl-hexa-decanoyl-ACP:[acyl-carrier-protein] transferase, EC 2.3.1.0
   CoA + 15-methyl-hexa-decanoyl-ACP ⇌ fa11coa + ACP  (cytosol)
   Genes: TBepi3475_CDS_1237

59. isoheptadecanoyl-1-acylglycerol-3-phosphate O-acyltransferase, EC 2.3.1.51
   fa11coa + 1-isoheptadecanoyl-sn-glycerol 3-phosphate → CoA + 1,2-diisoheptadecanoyl-sn-glycerol 3-phosphate  (cytosol)
   Genes: TBepi3475_CDS_1694 or TBepi3475_CDS_1016

60. isoheptadecanoyl-phosphatidate cytidylyltransferase, EC 2.7.7.41
   CTP + 1,2-diisoheptadecanoyl-sn-glycerol 3-phosphate ⇌ PPi + CDP-1,2-diisoheptadecanoylglycerol  (cytosol)
   Genes: TBepi3475_CDS_1286 or TBepi3475_CDS_1846

61. isoheptadecanoyl-CDPdiacylglycerol:sn-glycerol-3-phosphate 3-phosphatidyltransferase, EC 2.7.8.5
   Glycerol-3-phosphate + CDP-1,2-diisoheptadecanoylglycerol ⇌ CMP + Diisoheptadecanoylphosphatidylglycerophosphate  (cytosol)
   Genes: TBepi3475_CDS_1133 or TBepi3475_CDS_1552 or TBepi3475_CDS_1417

62. 4-methyl-3-oxo-hexanoyl-ACP:NADP+ oxidoreductase, EC 1.1.1.0
   NADPH + H+ + 4-methyl-3-oxo-hexanoyl-ACP ⇌ NADP + 4-methyl-3-hydroxy-hexanoyl-ACP  (cytosol)
   Genes: TBepi3475_CDS_945

63. 5-methyl-3-oxo-hexanoyl-ACP:NADP+ oxidoreductase, EC 1.1.1.0
   NADPH + H+ + 5-methyl-3-oxo-hexanoyl-ACP ⇌ NADP + 5-methyl-3-hydroxy-hexanoyl-ACP  (cytosol)
   Genes: TBepi3475_CDS_945

64. 4-methyl-3-oxo-pentanoyl-ACP:NADP+ oxidoreductase, EC 1.1.1.0
   NADPH + H+ + 4-methyl-3-oxo-pentanoyl-ACP ⇌ NADP + 4-methyl-3-hydroxy-pentanoyl-ACP  (cytosol)
   Genes: TBepi3475_CDS_945

65. 12-methyl-3-oxo-tridecanoyl-ACP:NADP+ oxidoreductase, EC 1.1.1.0
   NADPH + H+ + 12-methyl-3-oxo-tridecanoyl-ACP ⇌ NADP + 12-methyl-3-hydroxy-tridecanoyl-ACP  (cytosol)
   Genes: TBepi3475_CDS_945

66. NCAIR synthetase and NCAIR mutase
   ATP + H2CO3 + AIR → ADP + Phosphate + H+ + 5'-Phosphoribosyl-4-carboxy-5-aminoimidazole  (cytosol)
   Genes: TBepi3475_CDS_1186 and TBepi3475_CDS_1185

67. 3-Oxooctodecanoyl-ACP:malonyl-[acyl-carrier-protein] C-acyltransferase (decarboxylating), EC 2.3.1.0
   H+ + hexadecanoyl-acp + Malonyl-acyl-carrierprotein- → CO2 + ACP + 3-Oxooctodecanoyl-ACP  (cytosol)
   Genes: TBepi3475_CDS_1238 and TBepi3475_CDS_1240

68. 3-Hydroxyoctodecanoyl-ACP:NADP+ oxidoreductase, EC 1.1.1.0
   NADPH + H+ + 3-Oxooctodecanoyl-ACP ⇌ NADP + 3-Hydroxyoctodecanoyl-ACP  (cytosol)
   Genes: TBepi3475_CDS_945

69. NAD kinase (dTTP), EC 2.7.1.23
   NAD + TTP ⇌ NADP + dTDP  (cytosol)
   Genes: TBepi3475_CDS_1880

70. cysteine synthase (Thiosulfate), EC 2.5.1.47, 2.5.1.49
   H2S2O3 + O-Acetyl-L-serine + trdrd → Acetate + Sulfite + L-Cysteine + trdox  (cytosol)
   Genes: TBepi3475_CDS_1715

71. 12-methyl-trans-tetra-dec-2-enoyl-ACP:NAD+ oxidoreductase (A-specific), EC 1.3.1.0
   NADH + H+ + 12-methyl-trans-tetra-dec-2-enoyl-ACP → NAD + 12-methyl-tetra-decanoyl-ACP  (cytosol)
   Genes: TBepi3475_CDS_946

72. 12-methyl-tetra-decanoyl-ACP:malonyl-[acyl-carrier-protein] C-acyltransferase (decarboxylating), EC 2.3.1.0
   H+ + Malonyl-acyl-carrierprotein- + 12-methyl-tetra-decanoyl-ACP → CO2 + ACP + 14-methyl-3-oxo-hexa-decanoyl-ACP  (cytosol)
   Genes: TBepi3475_CDS_1238 and TBepi3475_CDS_1240

73. 14-methyl-3-oxo-hexa-decanoyl-ACP:NADP+ oxidoreductase, EC 1.1.1.0
   NADPH + H+ + 14-methyl-3-oxo-hexa-decanoyl-ACP ⇌ NADP + 14-methyl-3-hydroxy-hexa-decanoyl-ACP  (cytosol)
   Genes: TBepi3475_CDS_945

74. myristoyl-lipoteichoic acid synthesis (n=24), linked, N-acetylglucosamine substituted, EC 2.7.8.-
   24 UDP-N-acetylglucosamine + Myristoyllipoteichoic acid (n=24), linked, unsubstituted ⇌ 24 UDP + Myristoyllipoteichoic acid (n=24), linked, N-acetyl-D-glucosamine  (cytosol)
   Genes: TBepi3475_CDS_1890 or TBepi3475_CDS_1894 or TBepi3475_CDS_967

75. FACOAL150(ISO), EC 6.2.1.3
   ATP + CoA + H+ + fa3 → PPi + AMP + fa3coa  (cytosol)
   Genes: TBepi3475_CDS_1698

76. Undecaprenyl-diphospho-N-acetylmuramoyl-(N-acetylglucosamine)-, EC 6.3.1.2
   ATP + NH3 + Undecaprenyl-diphospho-N-acetylmuramoyl--N-acetylglucosamine-L-ala-D-glu-meso-2-6-diaminopimeloyl-D-ala-D-ala → ADP + Phosphate + H+ + Undecaprenyl-diphospho-N-acetylmuramoyl-(N-acetylglucosamine)-L-alanyl-D-glutaminyl-meso-2,6-diaminopimeloyl-D-alanyl-D-alanine  (cytosol)
   Genes: TBepi3475_CDS_1331 or TBepi3475_CDS_1466

77. anteisoheptadecanoyl-lipoteichoic acid synthesis (n=24), linked, N-acetylglucosamine substituted, EC 2.7.8.-
   24 UDP-N-acetylglucosamine + Anteisoheptadecanoyllipoteichoic acid (n=24), linked, unsubstituted ⇌ 24 UDP + Anteisoheptadecanoyllipoteichoic acid (n=24), linked, N-acetyl-D-glucosamine  (cytosol)
   Genes: TBepi3475_CDS_1890 or TBepi3475_CDS_1894 or TBepi3475_CDS_967

78. trans-Octodec-2-enoyl-ACP:NAD+ oxidoreductase (A-specific), EC 1.3.1.0
   NADH + H+ + trans-Octodec-2-enoyl-ACP → NAD + Octodecanoyl-ACP  (cytosol)
   Genes: TBepi3475_CDS_946

79. 13-methyl-trans-tetra-dec-2-enoyl-ACP:NAD+ oxidoreductase (A-specific), EC 1.3.1.0
   NADH + H+ + 13-methyl-trans-tetra-dec-2-enoyl-ACP → NAD + 13-methyl-tetra-decanoyl-ACP  (cytosol)
   Genes: TBepi3475_CDS_946

80. 13-methyl-tetra-decanoyl-ACP:malonyl-[acyl-carrier-protein] C-acyltransferase (decarboxylating), EC 2.3.1.0
   H+ + Malonyl-acyl-carrierprotein- + 13-methyl-tetra-decanoyl-ACP → CO2 + ACP + 15-methyl-3-oxo-hexa-decanoyl-ACP  (cytosol)
   Genes: TBepi3475_CDS_1238 and TBepi3475_CDS_1240

81. 15-methyl-3-oxo-hexa-decanoyl-ACP:NADP+ oxidoreductase, EC 1.1.1.0
   NADPH + H+ + 15-methyl-3-oxo-hexa-decanoyl-ACP ⇌ NADP + 15-methyl-3-hydroxy-hexa-decanoyl-ACP  (cytosol)
   Genes: TBepi3475_CDS_945

82. 1-octadec-7-enoyl-sn-glycerol 3-phosphate O-acyltransferase (n-C18:1), EC 2.3.1.51
   Octadecenoyl-ACP + 1-octadec-11-enoyl-sn-glycerol 3-phosphate → ACP + 1,2-dioctadec-11-enoyl-sn-glycerol 3-phosphate  (cytosol)
   Genes: TBepi3475_CDS_1694 or TBepi3475_CDS_1016

83. CDP-diacylglycerol synthetase (n-C18:1), EC 2.7.7.41
   CTP + 1,2-dioctadec-11-enoyl-sn-glycerol 3-phosphate ⇌ PPi + CDP-1,2-dioctadec-11-enoylglycerol  (cytosol)
   Genes: TBepi3475_CDS_1286 or TBepi3475_CDS_1846

84. Phosphatidylglycerol synthase (n-C18:1), EC 2.7.8.5
   Glycerol-3-phosphate + CDP-1,2-dioctadec-11-enoylglycerol ⇌ CMP + Phosphatidylglycerophosphate dioctadec-11-enoyl  (cytosol)
   Genes: TBepi3475_CDS_1133 or TBepi3475_CDS_1552 or TBepi3475_CDS_1417

85. 6-methyl-trans-oct-2-enoyl-ACP:NAD+ oxidoreductase (A-specific), EC 1.3.1.0
   NADH + H+ + 6-methyl-trans-oct-2-enoyl-ACP → NAD + 6-methyl-octanoyl-ACP  (cytosol)
   Genes: TBepi3475_CDS_946

86. 6-methyl-octanoyl-ACP:malonyl-[acyl-carrier-protein] C-acyltransferase (decarboxylating), EC 2.3.1.0
   H+ + Malonyl-acyl-carrierprotein- + 6-methyl-octanoyl-ACP → CO2 + ACP + 8-methyl-3-oxo-decanoyl-ACP  (cytosol)
   Genes: TBepi3475_CDS_1238 and TBepi3475_CDS_1240

87. 8-methyl-3-oxo-decanoyl-ACP:NADP+ oxidoreductase, EC 1.1.1.0
   NADPH + H+ + 8-methyl-3-oxo-decanoyl-ACP ⇌ NADP + 8-methyl-3-hydroxy-decanoyl-ACP  (cytosol)
   Genes: TBepi3475_CDS_945

88. 1-tetradecanoyl-sn-glycerol 3-phosphate O-acyltransferase (n-C12:0), EC 2.3.1.51
   Dodecanoyl-ACP + 1-dodecanoyl-sn-glycerol 3-phosphate → ACP + 1,2-didodecanoyl-sn-glycerol 3-phosphate  (cytosol)
   Genes: TBepi3475_CDS_1694 or TBepi3475_CDS_1016

89. CDP-diacylglycerol synthetase (n-C12:0), EC 2.7.7.41
   CTP + 1,2-didodecanoyl-sn-glycerol 3-phosphate ⇌ PPi + CDP-1,2-didodecanoylglycerol  (cytosol)
   Genes: TBepi3475_CDS_1286 or TBepi3475_CDS_1846

90. Phosphatidylglycerol synthase (n-C12:0), EC 2.7.8.5
   Glycerol-3-phosphate + CDP-1,2-didodecanoylglycerol ⇌ CMP + Phosphatidylglycerophosphate didodecanoyl  (cytosol)
   Genes: TBepi3475_CDS_1133 or TBepi3475_CDS_1552 or TBepi3475_CDS_1417